One subsystem of 76856.6 (emmamglass/PATHGENN), a genome-scale metabolic model of Fusobacterium nucleatum subsp. nucleatum: 16 reactions and 19 genes.
The model file names no subsystems; reactions are grouped by the subsystem or pathway that their identifiers have in BiGG, VMH, KEGG or MetaCyc, so a group may be only a fragment of its pathway.
Gene identifiers with a prefix, such as aym:YM304_37040, appear to be sequence matches in KEGG and can belong to other species.

1. L-2-Lysophosphatidylethanolamine aldehydohydrolase, EC 3.1.1.5
   L-1-Lysophosphatidylethanolamine + H2O ⇌ Carboxylic acid + H+ + Glycerophosphoethanolamine  (cytosol)
   Genes: aym:YM304_37040

2. 1-Acyl-sn-glycero-3-phosphoethanolamine aldehydohydrolase, EC 3.1.1.5
   L-2-Lysophosphatidylethanolamine + H2O ⇌ Carboxylic acid + H+ + Glycerophosphoethanolamine  (cytosol)
   Genes: aym:YM304_37040

3. 2-Lysophosphatidylcholine Acylhydrolase, EC 3.1.1.5
   2-Lysolecithin + H2O ⇌ Carboxylic acid + H+ + Glycerophosphocholine  (cytosol)
   Genes: aym:YM304_37040

4. Sn-Glycero-3-Phosphocholine Glycerophosphohydrolase, EC 3.1.4.2, 3.1.4.46
   Glycerophosphocholine + H2O → Choline + H+ + Glycerol-3-phosphate  (cytosol)
   Genes: fus:HMPREF0409_02049 or fnu:FN1908 or fnu:FN1891

5. 1.1.1.8-RXN, EC 1.1.1.94
   NAD + Glycerol-3-phosphate ⇌ NADH + H+ + Glycerone-phosphate  (cytosol)
   Genes: fnu:FN0906

6. Glycerol-3-Phosphate Dehydrogenase (Nad(P)+)-(Nadp), EC 1.1.1.94
   NADP + Glycerol-3-phosphate ⇌ NADPH + H+ + Glycerone-phosphate  (cytosol)
   Genes: fnu:FN0906

7. RXN-6841, EC 1.1.5.3, 1.1.99.5
   FAD + Glycerol-3-phosphate ⇌ Glycerone-phosphate + FADH2  (cytosol)
   Genes: fnu:FN0183

8. CTP:sn-glycerol-3-phosphate cytidylyltransferase, EC 2.7.7.39
   CTP + Glycerol-3-phosphate ⇌ CDPglycerol + PPi  (cytosol)
   Genes: fnu:FN0930

9. CDPdiacylglycerol:sn-glycerol-3-phosphate 3-phosphatidyltransferase, EC 2.7.8.5
   Glycerol-3-phosphate + CDP-diacylglycerol ⇌ CMP + H+ + Phosphatidylglycerophosphate  (cytosol)
   Genes: fnu:FN1709 or fnu:FN1307

10. Phosphatidylglycerophosphate phosphohydrolase, EC 3.1.3.27
   Phosphatidylglycerophosphate + H2O ⇌ Phosphate + Phosphatidylglycerol  (cytosol)
   Genes: fnu:FN1930

11. cardiolipin synthase, EC 2.7.8.-
   2 Phosphatidylglycerol ⇌ Glycerol + Cardiolipin  (cytosol)
   Genes: fnu:FN0923

12. 2-Acyl-sn-glycero-3-phosphocholine acylhydrolase, EC 3.1.1.5
   3-Lysolecithin + H2O ⇌ Fatty acid + H+ + Glycerophosphocholine  (cytosol)
   Genes: aym:YM304_37040

13. Glycerophosphodiester phosphodiesterase (Glycerophosphoethanolamine), EC 3.1.4.2, 3.1.4.46
   Glycerophosphoethanolamine + H2O → Glycerol-3-phosphate + Aminoethanol + H+  (cytosol)
   Genes: fus:HMPREF0409_02049 or fnu:FN1908 or fnu:FN1891

14. Ethanolamine Ammonia-Lyase (Acetaldehyde-Forming), EC 4.3.1.7
   Aminoethanol → NH3 + Acetaldehyde  (cytosol)
   Genes: fnu:FN0080 or fnu:FN0079 or fnu:FN0078

15. Phsophatidyl-L-serine carboxy-lyase, EC 4.1.1.65
   H+ + ps_BS ⇌ Phosphatidylethanolamine + CO2  (cytosol)
   Genes: lbl:LBL_1850 or fnu:FN0347 or laj:A0128_11655

16. CTP:phosphatidate cytidyltransferase, EC 2.7.7.41
   1,2-diacyl-sn-glycerol 3-phosphate + CTP ⇌ PPi + CDP-diacylglycerol  (cytosol)
   Genes: fnu:FN1325 or fnt:HMPREF0405_00473

Genes: fnu:FN0923, fus:HMPREF0409_02049, fnu:FN1908, fnu:FN1891, fnu:FN0906, aym:YM304_37040, fnu:FN1930, lbl:LBL_1850, fnu:FN0347, laj:A0128_11655, fnu:FN0080, fnu:FN0079, fnu:FN0078, fnu:FN0930, fnu:FN0183, fnu:FN1709, fnu:FN1307, fnu:FN1325, fnt:HMPREF0405_00473

Subsystem: Glycerophospholipid metabolism